One subsystem of HB (cumbof/muODE), a genome-scale metabolic model of an organism or community that the file does not name: 23 reactions and 3 genes.

1. Ethanol:NAD+ oxidoreductase, EC 1.1.1.1
   NAD + Ethanol <=> H+ + NADH + Acetaldehyde  (cytosol)
   Genes: DS996846_1_111

2. Acetaldehyde:NAD+ oxidoreductase, EC 1.2.1.3
   H2O + NAD + Acetaldehyde => 2 H+ + NADH + Acetate  (cytosol)
   Genes: DS996851_1_46

3. 3-aminopropanal:NAD+ oxidoreductase, EC 1.2.1.3
   2 H+ + NADH + beta-Alanine <=> H2O + NAD + 3-Aminopropanal  (cytosol)
   Genes: DS996851_1_46

4. Glycerol:NAD+ oxidoreductase, EC 1.1.1.21
   NAD + Glycerol <=> H+ + NADH + D-Glyceraldehyde  (cytosol)
   Genes: DS996843_1_22 or DS996846_1_111

5. Retinol:NAD+ oxidoreductase, EC 1.1.1.1
   NAD + Retinol <=> H+ + NADH + Retinal  (cytosol)
   Genes: DS996846_1_111

6. (R)-Mevalonate:NAD+ oxidoreductase, EC 1.1.1.1
   NADH + Mevaldate => NAD + Mevalonic acid  (cytosol)
   Genes: DS996846_1_111

7. Propane-1,3-diol:NAD+ 1-oxidoreductase, EC 1.1.1.1
   H+ + NADH + Propanal <=> NAD + Optal  (cytosol)
   Genes: DS996846_1_111

8. Phenylethylalcohol:NAD+ oxidoreductase, EC 1.1.1.1
   NAD + 2-phenylethanol <=> H+ + NADH + alpha-Tolualdehyde  (cytosol)
   Genes: DS996846_1_111

9. 3,4-Dihydroxyphenylacetaldehyde:NAD+ oxidoreductase, EC 1.2.1.3
   H2O + NAD + Protocatechuatealdehyde <=> 2 H+ + NADH + Homoprotocatechuate  (cytosol)
   Genes: DS996851_1_46

10. 4-Hydroxyphenylethanol:NAD+ oxidoreductase, EC 1.1.1.1
   NAD + Tyrosol <=> H+ + NADH + 4-Hydroxyphenylacetaldehyde  (cytosol)
   Genes: DS996846_1_111

11. rxn03282, EC 1.1.1.1
   NAD + 5beta-Cholestane-3alpha,7alpha,26-triol <=> H+ + NADH + 3alpha,7alpha-Dihydroxy-5beta-cholestan-26-al  (cytosol)
   Genes: DS996846_1_111

12. 3,4-Dihydroxyphenylethyleneglycol:NAD+ oxidoreductase, EC 1.1.1.1
   NAD + 3,4-Dihydroxyphenylethyleneglycol <=> H+ + NADH + 3,4-Dihydroxymandelaldehyde  (cytosol)
   Genes: DS996846_1_111

13. 3,4-Dihydroxymandelaldehyde:NAD+ oxidoreductase, EC 1.2.1.3
   H2O + NAD + 3,4-Dihydroxymandelaldehyde <=> 2 H+ + NADH + Dihydroxymandelic acid  (cytosol)
   Genes: DS996851_1_46

14. 3-Methoxy-4-hydroxyphenylglycolaldehyde:NAD+ oxidoreductase, EC 1.2.1.3
   H2O + NAD + 3-Methoxy-4-hydroxyphenylglycolaldehyde <=> 2 H+ + NADH + Vanillylmandelic acid  (cytosol)
   Genes: DS996851_1_46

15. 3-Methylbutanol:NAD(P) oxidoreductase, EC 1.1.1.1
   NAD + Isoamyl alcohol <=> H+ + NADH + 3-Methylbutanal  (cytosol)
   Genes: DS996846_1_111

16. 1-hydroxymethylnaphthalene:NAD+ oxidoreductase, EC 1.1.1.1
   NAD + 1-Naphthalenemethanol <=> H+ + NADH + 1-Naphthaldehyde  (cytosol)
   Genes: DS996846_1_111

17. (2-naphthyl)methanol:NAD+ oxidoreductase, EC 1.1.1.1
   NAD + (2-Naphthyl)methanol <=> H+ + NADH + 2-Naphthaldehyde  (cytosol)
   Genes: DS996846_1_111

18. Trichloroethanol:NAD+ oxidoreductase, EC 1.1.1.1
   H+ + NADH + Chloral hydrate => H2O + NAD + Trichloroethanol  (cytosol)
   Genes: DS996846_1_111

19. alcophosphamide:NAD+ oxidoreductase, EC 1.1.1.1
   H+ + NADH + Aldophosphamide <=> NAD + Alcophosphamide  (cytosol)
   Genes: DS996846_1_111

20. 2-phenyl-1,3-propanediol monocarbamate:NAD+ oxidoreductase, EC 1.1.1.1
   NAD + 2-Phenyl-1,3-propanediol monocarbamate <=> H+ + NADH + 3-Carbamoyl-2-phenylpropionaldehyde  (cytosol)
   Genes: DS996846_1_111

21. 4-hydroxy-5-phenyltetrahydro-1,3-oxazin-2-one:NAD+ oxidoreductase, EC 1.1.1.1
   NAD + 4-Hydroxy-5-phenyltetrahydro-1,3-oxazin-2-one <=> H+ + NADH + 5-Phenyl-1,3-oxazinane-2,4-dione  (cytosol)
   Genes: DS996846_1_111

22. trans-3-Chloro-2-propene-1-ol:NAD+ oxidoreductase, EC 1.1.1.1
   NAD + trans-3-Chloro-2-propene-1-ol <=> H+ + NADH + 3-Chloroallyl aldehyde  (cytosol)
   Genes: DS996846_1_111

23. cis-3-Chloro-2-propene-1-ol:NAD+ oxidoreductase, EC 1.1.1.1
   NAD + cis-3-Chloro-2-propene-1-ol <=> H+ + NADH + cis-3-Chloroallyl aldehyde  (cytosol)
   Genes: DS996846_1_111

Genes: DS996851_1_46, DS996846_1_111, DS996843_1_22

Subsystem: L-tryptophan degradation V (side chain pathway)